# Base excision repair - Chlamydia trachomatis G/9301
KEGG pathway ctv03410
Organism: Chlamydia trachomatis G/9301 (Prokaryotes > Bacteria > Chlamydiota > Chlamydia)
Genes are placed on KEGG's reference pathway by orthology. The organism may not use every step.
Class: Genetic Information Processing > Replication and repair

Base excision repair (BER) is the predominant DNA damage repair pathway for the processing of small base lesions, derived from oxidation and alkylation damages. BER is normally defined as DNA repair initiated by lesion-specific DNA glycosylases and completed by either of the two sub-pathways: short-patch BER where only one nucleotide is replaced and long-patch BER where 2-13 nucleotides are replaced. Each sub-pathway of BER relies on the formation of protein complexes that assemble at the site of the DNA lesion and facilitate repair in a coordinated fashion. This process of complex formation appears to provide an increase in specificity and efficiency to the BER pathway, thereby facilitating the maintenance of genome integrity by preventing the accumulation of highly toxic repair intermediates.

Genes:
  CTG9301_03700: endonuclease III [K10773; EC 3.2.2.-, 4.2.99.18]
  CTG9301_03205: uracil-DNA glycosylase [K03648; EC 3.2.2.27]
  CTG9301_00555: A/G-specific adenine glycosylase [K03575; EC 3.2.2.31]
  CTG9301_03295: endonuclease IV [K01151; EC 3.1.21.2]
  CTG9301_02335: single-stranded-DNA-specific exonuclease [K07462; EC 3.1.-.-]
  ligA (CTG9301_00755): NAD-dependent DNA ligase LigA [K01972; EC 6.5.1.2]
